Coenzyme A Biosynthesis in Haemophilus influenzae Rd KW20
Subsystem of Haemophilus_influenzae_Rd_KW20_SEED_model (yw595/SEED), a genome-scale metabolic model of Haemophilus influenzae Rd KW20. It holds 7 reactions and 5 genes.

reaction | equation | compartment | EC | gene rule | PMID
ATP:pantothenate 4'-phosphotransferase | ATP + PAN <=> ADP + 4-phosphopantothenate | cytosol | 2.7.1.33 | peg.601 | -
(R)-4'-Phosphopantothenate:L-cysteine ligase | ATP + L-Cysteine + 4-phosphopantothenate => PPi + AMP + (R)-4'-Phosphopantothenoyl-L-cysteine | cytosol | 6.3.2.5 | peg.920 | -
N-[(R)-4'-Phosphopantothenoyl]-L-cysteine carboxy-lyase | H+ + (R)-4'-Phosphopantothenoyl-L-cysteine => CO2 + Phosphopantetheine | cytosol | 4.1.1.36 | peg.920 | -
ATP:pantetheine-4'-phosphate adenylyltransferase | ATP + Phosphopantetheine <=> PPi + Dephospho-CoA | cytosol | 2.7.7.3 | peg.621 | -
ATP:dephospho-CoA 3'-phosphotransferase | ATP + Dephospho-CoA => ADP + CoA | cytosol | 2.7.1.24 | peg.857 | -
phosphopantothenate-cysteine ligase | CTP + L-Cysteine + 4-phosphopantothenate => PPi + CMP + (R)-4'-Phosphopantothenoyl-L-cysteine | cytosol | 6.3.2.5 | peg.920 | -
(R)-Pantoate:NADP+ 2-oxidoreductase | NADP + Pantoate <=> NADPH + H+ + 2-Dehydropantoate | cytosol | 1.1.1.169 | peg.652 | -